MGYG000320354.gff (ParkinsonLab/ChickenGIT_modeling): 1,3-dimethylbenzene degradation to 3-methylbenzoate
Organism: an organism or community that the file does not name
6 reactions and 1 gene.
The model file names no subsystems; reactions are grouped by the subsystem or pathway that their identifiers have in BiGG, VMH, KEGG or MetaCyc, so a group may be only a fragment of its pathway.

- H2O + NAD + p-Hydroxybenzaldehyde ⇌ 2 H+ + NADH + 4-Hydroxybenzoate in the cytosol. 4-hydroxybenzaldehyde:NAD+ oxidoreductase (EC 1.2.1.28), encoded by MGYG000320354_13_31750_33024.
- H2O + NAD + Benzaldehyde ⇌ 2 H+ + NADH + Benzoate in the cytosol. Benzaldehyde:NAD+ oxidoreductase (EC 1.2.1.28), encoded by MGYG000320354_13_31750_33024.
- H2O + NADP + p-Tolualdehyde ⇌ 2 H+ + NADPH + Toluate in the cytosol. p-Methylbenzaldehyde:NADP+ oxidoreductase (EC 1.2.1.7), encoded by MGYG000320354_13_31750_33024.
- H2O + NADP + o-Tolualdehyde ⇌ 2 H+ + NADPH + o-Toluate in the cytosol. rxn03934 (EC 1.2.1.7), encoded by MGYG000320354_13_31750_33024.
- H2O + NADP + m-Tolualdehyde ⇌ 2 H+ + NADPH + m-toluate in the cytosol. rxn03935 (EC 1.2.1.7), encoded by MGYG000320354_13_31750_33024.
- H2O + NAD + 3-Hydroxybenzaldehyde ⇌ 2 H+ + NADH + 3-Hydroxybenzoate in the cytosol. 3-hydroxybenzaldehyde:NAD+ oxidoreductase (EC 1.2.1.28), encoded by MGYG000320354_13_31750_33024.